AGORA2 Enterococcus sp GMD2E: Folate metabolism
Organism: Enterococcus sp GMD2E
10 reactions and 7 genes.

1. dihydrofolate synthase, EC 6.3.2.12
   ATP + Dihydropteroate + L-glutamate → ADP + 7,8-Dihydrofolate + H+ + phosphate  (cytosol)
   Genes: GMD2E_RS20460 and GMD2E_RS20460

2. dihydrofolate reductase, EC 1.5.1.3
   7,8-Dihydrofolate + NADP+ ⇌ Folate + NADPH  (cytosol)
   Genes: GMD2E_RS22565 or GMD2E_RS21225 or GMD2E_RS15090

3. Dihydrofolate Reductase, EC 1.5.1.3
   7,8-Dihydrofolate + H+ + NADPH ⇌ NADP+ + 5,6,7,8-Tetrahydrofolate  (cytosol)
   Genes: GMD2E_RS22565 or GMD2E_RS21225 or GMD2E_RS15090

4. TetrahydrofolateL-glutamate gamma-ligase (ADP-forming), EC 6.3.2.17
   ATP + L-glutamate + 5,6,7,8-Tetrahydrofolate → ADP + H+ + phosphate + Tetrahydrofolyl-[Glu](2)  (cytosol)
   Genes: GMD2E_RS20460 and GMD2E_RS20460

5. Formate-Tetrahydrofolate Ligase, EC 6.3.2.17
   ATP + Formate + 5,6,7,8-Tetrahydrofolate → 10-Formyltetrahydrofolate + ADP + phosphate  (cytosol)
   Genes: GMD2E_RS22145

6. Folylpolyglutamate Synthetase (10Fthf), EC 6.3.2.17
   10-Formyltetrahydrofolate + ATP + 4 L-glutamate → 10-formyltetrahydrofolate-[Glu](5) + ADP + 3 H2O + H+ + phosphate  (cytosol)
   Genes: GMD2E_RS20460 and GMD2E_RS20460

7. Methenyltetrahydrofolate Cyclohydrolase, EC 3.5.4.9
   H2O + 5,10-Methenyltetrahydrofolate ⇌ 10-Formyltetrahydrofolate + H+  (cytosol)
   Genes: GMD2E_RS22145 or (GMD2E_RS17715 and GMD2E_RS17715)

8. 5-Formethyltetrahydrofolate Cyclo-Ligase, EC 6.3.3.2
   5-formyltetrahydrofolate(2-) + ATP → ADP + 5,10-Methenyltetrahydrofolate + phosphate  (cytosol)
   Genes: GMD2E_RS22590

9. Methylenetetrahydrofolate Dehydrogenase (NADP), EC 1.5.1.5
   5,10-Methylenetetrahydrofolate + NADP+ ⇌ 5,10-Methenyltetrahydrofolate + NADPH  (cytosol)
   Genes: GMD2E_RS17715 and GMD2E_RS17715

10. methylenetetrahydrofolate reductase NADPH2, EC 1.5.1.20
   5-Methyltetrahydrofolate + NADP+ ⇌ 2 H+ + 5,10-Methylenetetrahydrofolate + NADPH  (cytosol)

Genes: GMD2E_RS22565, GMD2E_RS21225, GMD2E_RS15090, GMD2E_RS20460, GMD2E_RS22590, GMD2E_RS22145, GMD2E_RS17715